AGORA2 Salmonella enterica subsp enterica serovar Enteritidis str CVM 81 2490: Urea cycle
Organism: Salmonella enterica subsp enterica serovar Enteritidis str CVM 81 2490
7 reactions and 10 genes.

- Acetyl-CoA + L-glutamate => N-acetyl-L-glutamate(2-) + CoA + H+ in the cytosol. N-acetylglutamate synthase (EC 2.3.1.1), encoded by 925131.3.4449_1.peg.
- N(2)-acetyl-L-ornithine + H2O <=> Acetate + Ornithine in the cytosol. Acetylornithine deacetylase, reversible (EC 3.5.1.14, 3.5.1.16), encoded by 925131.3.3876_8.peg or 925131.3.3932_14.peg or 925131.3.988_10.peg.
- Carbamoyl phosphate + Ornithine <=> L-citrulline + H+ + phosphate in the cytosol. ornithine carbamoyltransferase (EC 2.1.3.3), encoded by 925131.3.1320_21.peg or 925131.3.1326_21.peg.
- H+ + Ornithine => CO2 + Putrescine in the cytosol. Ornithine Decarboxylase (EC 4.1.1.17), encoded by SEEE2490_RS45370 or SEEE2490_RS24145.
- S-Adenosylmethioninamine + Putrescine => 5-Methylthioadenosine + H+ + Spermidine in the cytosol. Spermidine Synthase (EC 2.5.1.16), encoded by SEEE2490_RS33680.
- 2-acetamido-5-oxopentanoate + NADP+ + phosphate <=> N-acetyl-L-gamma-glutamyl phosphate(3-) + H+ + NADPH in the cytosol. N-acetyl-g-glutamyl-phosphate reductase (EC 1.2.1.38), encoded by 925131.3.4235.peg.
- L-Glutamate 5-semialdehyde => 1-Pyrroline-5-carboxylate + H2O + H+ in the cytosol. L-Glutamate 5-Semialdehyde Dehydratase (Spontaneous), no gene assigned.

Genes: 925131.3.4449_1.peg, 925131.3.3876_8.peg, 925131.3.3932_14.peg, 925131.3.988_10.peg, 925131.3.4235.peg, 925131.3.1320_21.peg, 925131.3.1326_21.peg, SEEE2490_RS45370, SEEE2490_RS24145, SEEE2490_RS33680